One subsystem of 644 (emmaatlls/git_repository_emma), a genome-scale metabolic model of an organism or community that the file does not name: 7 reactions and 11 genes.
The model file names no subsystems; reactions are grouped by the subsystem or pathway that their identifiers have in BiGG, VMH, KEGG or MetaCyc, so a group may be only a fragment of its pathway.

1. ATP:GTP 3'-diphosphotransferase, EC 2.7.6.5
   ATP + GTP => AMP + Guanosine 3'-diphosphate 5'-triphosphate + H+  (cytosol)
   Genes: JMCDPC_01501 or JMCDPC_03051
   Rhea 22088, 22089; KEGG R00429; MetaNetX MNXR100457

2. Hydroxyethylthiazole kinase
   4-Methyl-5-(2-hydroxyethyl)-thiazole + ATP => 4-Methyl-5-(2-phosphoethyl)-thiazole + ADP + H+  (cytosol)

3. Nucleotide phosphatase
   Nicotinate D-ribonucleoside + Phosphate <=> Nicotinate + Alpha-D-Ribose 1-phosphate + H+  (cytosol)

4. Riboflavin synthase
   4-(1-D-Ribitylamino)-5-aminouracil + 3,4-dihydroxy-2-butanone 4-phosphate => 6,7-Dimethyl-8-(1-D-ribityl)lumazine + 2 H2O + Phosphate  (cytosol)
   Genes: JMCDPC_01677

5. Staphyloferrin A Mediated Iron Acquisition
   Fe2+ + Staphyloferrin A <=> Iron bound extracellular staphyloferrin A  (extracellular space)
   Genes: JMCDPC_03665

6. Staphyloferrin B Mediated Iron Acquisition
   Fe2+ + Staphyloferrin B <=> Iron bound extracellular staphyloferrin B  (extracellular space)
   Genes: JMCDPC_03665

7. Hydrogen peroxide reductase (thioredoxin), EC 1.11.1.15, 1.11.1.16
   Hydrogen peroxide + Reduced thioredoxin => 2 H2O + Oxidized thioredoxin  (cytosol)
   Genes: JMCDPC_01056 or JMCDPC_02235 or JMCDPC_04390 or (JMCDPC_00029 and JMCDPC_03887) or (JMCDPC_01056 and JMCDPC_02235) or (JMCDPC_01056 and JMCDPC_03887) or (JMCDPC_02234 and JMCDPC_02235) or (JMCDPC_02404 and JMCDPC_03887) or (JMCDPC_01056 and JMCDPC_02234 and JMCDPC_02235)
   MetaNetX MNXR104815

Subsystem: Cofactor and Prosthetic Group Metabolism